Transport, Inner Membrane in an organism or community that the file does not name (part 3 of 3)
Subsystem of SRR9220127.asm1 (Gibbons-Lab/2021_microbiome_course_data), a genome-scale metabolic model of an organism or community that the file does not name. It holds 411 reactions and 354 genes.
The model file names no subsystems; reactions are grouped by the subsystem or pathway that their identifiers have in BiGG, VMH, KEGG or MetaCyc, so a group may be only a fragment of its pathway.

- H+ [periplasm] + 1-Propanol [periplasm] → H+ [cytosol] + 1-Propanol [cytosol]. Propanol transport in via proton symport (periplasm), no gene assigned. MetaNetX MNXR103124.
- H+ [periplasm] + Phenylpropanoate [periplasm] → H+ [cytosol] + Phenylpropanoate [cytosol]. 3-phenylpropionate transport via proton symport, reversible (periplasm), encoded by k141_648_262. MetaNetX MNXR103135.
- ATP [cytosol] + H2O [cytosol] + L-Prolinylglycine [periplasm] → ADP [cytosol] + H+ [cytosol] + Phosphate [cytosol] + L-Prolinylglycine [cytosol]. L-Prolinylglycine (Pro-Gly) transport via ABC system (periplasm), encoded by k141_80_52 and k141_80_53 and k141_80_54 and k141_80_55 and k141_80_56. MetaNetX MNXR103190.
- ATP [cytosol] + H2O [cytosol] + L-Proline [periplasm] → ADP [cytosol] + H+ [cytosol] + Phosphate [cytosol] + L-Proline [cytosol]. L-proline transport via ABC system (periplasm), encoded by k141_682_24 or (k141_691_74 and k141_691_75) or (k141_682_24 and k141_682_25 and k141_682_26) or (k141_264_27 and k141_264_28 and k141_264_29 and k141_472_81) or (k141_729_288 and k141_729_289 and k141_729_290 and k141_729_291). Rhea 29815, 29816; MetaNetX MNXR103210.
- H+ [periplasm] + L-Proline [periplasm] → H+ [cytosol] + L-Proline [cytosol]. L-proline reversible transport via proton symport (periplasm), encoded by k141_509_32 or k141_774_103. Rhea 28963, 28964; MetaNetX MNXR103211.
- Sodium [periplasm] + L-Proline [periplasm] → Sodium [cytosol] + L-Proline [cytosol]. Na+/Proline-L symporter (periplasm), encoded by k141_104_27. Rhea 28967, 28968; MetaNetX MNXR103197.
- Pseudouridine [periplasm] → Pseudouridine [cytosol]. Pseudouridine transport via permease, encoded by k141_691_115.
- ATP [cytosol] + H2O [cytosol] + Putrescine [periplasm] → ADP [cytosol] + H+ [cytosol] + Phosphate [cytosol] + Putrescine [cytosol]. Putrescine transport via ABC system (periplasm) (EC 3.6.3.31), encoded by k141_688_33 or (k141_688_32 and k141_688_33) or (k141_16_3 and k141_479_76 and k141_641_3) or (k141_688_32 and k141_688_33 and k141_688_35) or (k141_479_75 and k141_479_76 and k141_479_77 and k141_479_78) or (k141_671_29 and k141_671_30 and k141_671_31 and k141_671_32) or (k141_688_32 and k141_688_33 and k141_688_34 and k141_688_35). Rhea 29995, 29996; MetaNetX MNXR103338.
- Ornithine [cytosol] + Putrescine [periplasm] ⇌ Ornithine [periplasm] + Putrescine [cytosol]. Putrescine/ornithine antiporter (periplasm), encoded by k141_702_10. Rhea 28827, 28828; MetaNetX MNXR103336.
- L-Arginine [periplasm] + Ornithine [cytosol] ⇌ L-Arginine [cytosol] + Ornithine [periplasm]. Arginine/ornithine antiporter (periplasm), encoded by k141_538_93. Rhea 34991, 34992; MetaNetX MNXR95946.
- Agmatine [cytosol] + L-Arginine [periplasm] ⇌ Agmatine [periplasm] + L-Arginine [cytosol]. Arginine/agmatine antiport (periplasm), encoded by k141_509_28. Rhea 29651, 29652; MetaNetX MNXR95938.
- L-Arginine [cytosol] + H+ [periplasm] → L-Arginine [periplasm] + H+ [cytosol]. L-arginine transport out via proton antiport (cytoplasm to periplasm), encoded by k141_337_85. MetaNetX MNXR95954.
- L-Arginine [periplasm] + ATP [cytosol] + H2O [cytosol] → ADP [cytosol] + L-Arginine [cytosol] + H+ [cytosol] + Phosphate [cytosol]. L-arginine transport via ABC system (periplasm) (EC 3.6.3.21), encoded by (k141_111_15 and k141_729_291) or (k141_648_55 and k141_648_56 and k141_648_57) or (k141_479_68 and k141_479_69 and k141_479_70 and k141_479_71) or (k141_648_55 and k141_648_56 and k141_648_57 and k141_648_59) or (k141_729_288 and k141_729_289 and k141_729_290 and k141_729_291) or (k141_479_68 and k141_479_69 and k141_479_70 and k141_479_71 and k141_479_72). Rhea 29879, 29880; MetaNetX MNXR95952.
- L-Arginine [periplasm] + H+ [periplasm] → L-Arginine [cytosol] + H+ [cytosol]. L lysine transport in via proton symport  periplasm, encoded by k141_691_107.
- ATP [cytosol] + H2O [cytosol] + Ornithine [periplasm] → ADP [cytosol] + H+ [cytosol] + Ornithine [cytosol] + Phosphate [cytosol]. Ornithine transport via ABC system (periplasm) (EC 3.6.3.21), encoded by (k141_648_55 and k141_648_56 and k141_648_57) or (k141_479_72 and k141_648_55 and k141_648_56 and k141_648_57) or (k141_648_55 and k141_648_56 and k141_648_57 and k141_648_59). Rhea 29883, 29884; MetaNetX MNXR102222.
- H+ [periplasm] + Putrescine [periplasm] → H+ [cytosol] + Putrescine [cytosol]. Putrescine transport in via proton symport, encoded by k141_111_114 or k141_445_41 or k141_702_10. Rhea 28891, 28892; MetaNetX MNXR103340.
- Pyridoxamine [periplasm] → Pyridoxamine [cytosol]. Pyridoxamine import, no gene assigned. Rhea 28466, 28467; MetaNetX MNXR103358.
- Pyridoxine [periplasm] → Pyridoxine [cytosol]. Pyridoxine import, no gene assigned. Rhea 28470, 28471; MetaNetX MNXR103364.
- Pyridoxal [periplasm] → Pyridoxal [cytosol]. Pyridoxal import, no gene assigned. Rhea 28462, 28463; MetaNetX MNXR103370.
- H+ [periplasm] + Pyruvate [periplasm] → H+ [cytosol] + Pyruvate [cytosol]. Pyruvate reversible transport via proton symport (periplasm), encoded by k141_509_71. MetaNetX MNXR103385.
- Sodium [periplasm] + Pyruvate [periplasm] → Sodium [cytosol] + Pyruvate [cytosol]. Pyruvate transport via sodium symport, encoded by k141_509_71. MetaNetX MNXR103387.
- P-methyltoluene [periplasm] → P-methyltoluene [cytosol]. P methyltoluene passive diffusion, no gene assigned. MetaNetX MNXR103388.
- H+ [periplasm] + Quinate [periplasm] → H+ [cytosol] + Quinate [cytosol]. Quinateproton symport transport, encoded by k141_538_67. MetaNetX MNXR103399.
- ATP [cytosol] + H2O [cytosol] + D-Ribose [periplasm] → ADP [cytosol] + H+ [cytosol] + Phosphate [cytosol] + D-Ribose [cytosol]. D-ribose transport via ABC system (periplasm) (EC 3.6.3.17), encoded by k141_691_100 or (k141_240_156 and k141_240_157 and k141_240_159) or (k141_240_157 and k141_240_158 and k141_240_159) or (k141_388_87 and k141_388_88 and k141_388_89) or (k141_388_89 and k141_388_90 and k141_691_100) or (k141_388_89 and k141_457_9 and k141_741_6) or (k141_240_156 and k141_240_157 and k141_240_158 and k141_240_159) or (k141_388_87 and k141_388_88 and k141_388_89 and k141_388_90). Rhea 29903, 29904; MetaNetX MNXR104034.
- H+ [periplasm] + L-Rhamnose [periplasm] → H+ [cytosol] + L-Rhamnose [cytosol]. L-rhamnose transport via proton symport (periplasm), encoded by k141_514_59. Rhea 29947, 29948; MetaNetX MNXR104041.
- ATP [cytosol] + H2O [cytosol] + Salmochelin-S4 [cytosol] → ADP [cytosol] + H+ [cytosol] + Phosphate [cytosol] + Salmochelin-S4 [periplasm]. Salmochelin S4 transport via ABC system periplasm, encoded by k141_479_19 or k141_774_52. MetaNetX MNXR104260.
- H+ [periplasm] + Shikimate [periplasm] → H+ [cytosol] + Shikimate [cytosol]. Shikimate transport in via proton symport (periplasm), encoded by k141_111_69 or k141_538_67. Rhea 28971, 28972; MetaNetX MNXR104393.
- ATP [cytosol] + H2O [cytosol] + Sulfite [periplasm] → ADP [cytosol] + H+ [cytosol] + Phosphate [cytosol] + Sulfite [cytosol]. Sulfite transport via ABC system (periplasm), encoded by k141_514_69 and k141_648_151 and k141_648_152 and k141_648_153. MetaNetX MNXR104458.
- Sodium [periplasm] + Sulfate [periplasm] → Sodium [cytosol] + Sulfate [cytosol]. Sulfate transport via sodium symport, encoded by k141_648_40.
- ATP [cytosol] + H2O [cytosol] + Sulfoacetate [periplasm] → ADP [cytosol] + H+ [cytosol] + Phosphate [cytosol] + Sulfoacetate [cytosol]. Sulfoacetate transport via ABC system (periplasm), encoded by k141_104_91 or k141_472_118 or (k141_104_91 and k141_104_94) or (k141_104_93 and k141_472_118) or (k141_104_91 and k141_104_93 and k141_104_94) or (k141_472_117 and k141_472_118 and k141_472_119). MetaNetX MNXR104645.
- 3 H+ [periplasm] + D-tartrate [periplasm] → 3 H+ [cytosol] + D-tartrate [cytosol]. D-tartrate transport via proton symport (3 H) (periplasm), encoded by k141_509_19. MetaNetX MNXR104725.
- ATP [cytosol] + H2O [cytosol] + Taurine [periplasm] → ADP [cytosol] + H+ [cytosol] + Phosphate [cytosol] + Taurine [cytosol]. Taurine transport via ABC system (periplasm) (EC 3.6.3.36), encoded by k141_472_118 or (k141_104_93 and k141_472_118) or (k141_104_91 and k141_104_93 and k141_104_94) or (k141_472_117 and k141_472_118 and k141_472_119). Rhea 14613, 14614; MetaNetX MNXR104732.
- Thiocyanate [periplasm] ⇌ Thiocyanate [cytosol]. Thiocyanate transport via diffusion  periplasm to periplasm, spontaneous (no gene).
- H+ [periplasm] + Thymidine [periplasm] → H+ [cytosol] + Thymidine [cytosol]. Thymidine transport in via proton symport (periplasm), encoded by k141_648_129 or k141_876_4. Rhea 29955, 29956; MetaNetX MNXR104818.
- ATP [cytosol] + H2O [cytosol] + Thiamin [periplasm] → ADP [cytosol] + H+ [cytosol] + Phosphate [cytosol] + Thiamin [cytosol]. Thiamine transport via ABC system (periplasm), encoded by k141_137_70 and k141_137_71 and k141_137_72. MetaNetX MNXR138862.
- H+ [periplasm] + Thymine [periplasm] → H+ [cytosol] + Thymine [cytosol]. Thymine transport out via proton antiport  periplasm, encoded by k141_871_14.
- 2 4 6 Trinitrotoluene [periplasm] → 2 4 6 Trinitrotoluene [cytosol]. Trinitrotoluene transport via diffusion  periplasm to cytosol  irreversible, no gene assigned.
- Toluene [periplasm] → Toluene [cytosol]. Toluene transport via diffusion, no gene assigned. MetaNetX MNXR104917.
- H+ [periplasm] + Tetracycline [periplasm] → H+ [cytosol] + Tetracycline [cytosol]. Tetracycline transport, no gene assigned.
- H+ [periplasm] + Urate [periplasm] → H+ [cytosol] + Urate [cytosol]. Uric acid transporter, encoded by k141_337_51.
- H+ [periplasm] + Uracil [periplasm] → H+ [cytosol] + Uracil [cytosol]. Uracil transport in via proton symport (periplasm), encoded by k141_104_37 or k141_160_59 or k141_337_51 or k141_648_219. Rhea 29239, 29240; MetaNetX MNXR105148.
- Urea [periplasm] ⇌ Urea [cytosol]. Urea transport via facilitate diffusion (periplasm), encoded by k141_514_79. Rhea 32799, 32800; MetaNetX MNXR105156.
- H+ [periplasm] + Uridine [periplasm] → H+ [cytosol] + Uridine [cytosol]. Uridine transport in via proton symport (periplasm), encoded by k141_648_129 or k141_876_4. Rhea 29951, 29952; MetaNetX MNXR105166.
- H+ [periplasm] + Xanthine [periplasm] → H+ [cytosol] + Xanthine [cytosol]. Xanthine transport in via proton symport (periplasm), encoded by k141_160_59 or k141_337_46 or k141_337_51 or k141_648_219. Rhea 29663, 29664; MetaNetX MNXR105227.
- H+ [periplasm] + Xanthosine [periplasm] → H+ [cytosol] + Xanthosine [cytosol]. Xanthosine transport via proton symport (periplasm), encoded by k141_648_135. Rhea 28939, 28940; MetaNetX MNXR105246.
- H+ [periplasm] + L-Xylulose [periplasm] → H+ [cytosol] + L-Xylulose [cytosol]. L-xylulose transport in via proton symport (periplasm), encoded by k141_80_16 and k141_80_17 and k141_80_18. MetaNetX MNXR138930.
- ATP [cytosol] + H2O [cytosol] + D-Xylose [periplasm] → ADP [cytosol] + H+ [cytosol] + Phosphate [cytosol] + D-Xylose [cytosol]. D-xylose transport via ABC system (periplasm), encoded by k141_80_28 and k141_80_29 and k141_80_30. Rhea 29899, 29900; MetaNetX MNXR105268.
- H+ [periplasm] + D-Xylose [periplasm] → H+ [cytosol] + D-Xylose [cytosol]. D-xylose transport in via proton symport (periplasm), encoded by k141_160_62 or k141_509_107. Rhea 28959, 28960; MetaNetX MNXR105271.
- 4-Hydroxybenzoate [cytosol] + H+ [periplasm] → 4-Hydroxybenzoate [periplasm] + H+ [cytosol]. 4-hydroxybenzoate transport out via antiporter, encoded by k141_729_262 and k141_729_263.
- 4-Hydroxybenzoate [periplasm] + H+ [periplasm] → 4-Hydroxybenzoate [cytosol] + H+ [cytosol]. UHBZ1t LPAREN pp RPAREN, encoded by k141_691_90. MetaNetX MNXR105109.
- ATP [cytosol] + H2O [cytosol] + (2R,4S)-2-methyl-2,3,3,4-tetrahydroxytetrahydrofuran [periplasm] → ADP [cytosol] + H+ [cytosol] + (2R,4S)-2-methyl-2,3,3,4-tetrahydroxytetrahydrofuran [cytosol] + Phosphate [cytosol]. Autoinducer-2 ABC transporter, encoded by k141_538_30 and k141_538_31 and k141_538_32 and k141_538_33.
- (2R,4S)-2-methyl-2,3,3,4-tetrahydroxytetrahydrofuran [cytosol] → (2R,4S)-2-methyl-2,3,3,4-tetrahydroxytetrahydrofuran [periplasm]. Quorum signal AI-2 exporter, encoded by k141_538_89.
- L-Alanine [periplasm] + ATP [cytosol] + H2O [cytosol] → ADP [cytosol] + L-Alanine [cytosol] + H+ [cytosol] + Phosphate [cytosol]. L-alanine transport via ABC system (periplasm), encoded by (k141_264_27 and k141_264_28 and k141_264_29 and k141_472_81) or (k141_264_23 and k141_264_26 and k141_264_27 and k141_264_28 and k141_264_29) or (k141_264_25 and k141_264_26 and k141_264_27 and k141_264_28 and k141_264_29). MetaNetX MNXR95703.
- L-Alanine [cytosol] → L-Alanine [periplasm]. L-alanine export via facilited diffusion, encoded by k141_682_17.
- L-Alanine [periplasm] + H+ [periplasm] → L-Alanine [cytosol] + H+ [cytosol]. L-alanine transport in via proton symport (periplasm), encoded by k141_240_177 or k141_418_32 or k141_509_10. Rhea 29443, 29444; MetaNetX MNXR95704.
- L-Alanine [periplasm] + Sodium [periplasm] → L-Alanine [cytosol] + Sodium [cytosol]. L-alanine transport in via sodium symport (periplasm), encoded by k141_137_129 or k141_477_29. Rhea 29283, 29284; MetaNetX MNXR95692.
- L-Arabinose [periplasm] + ATP [cytosol] + H2O [cytosol] → ADP [cytosol] + L-Arabinose [cytosol] + H+ [cytosol] + Phosphate [cytosol]. L-arabinose transport via ABC system (periplasm) (EC 3.6.3.17), encoded by k141_111_1 and k141_654_1 and k141_654_2. MetaNetX MNXR95935.
- L-Arabinose [cytosol] + H+ [periplasm] → L-Arabinose [periplasm] + H+ [cytosol]. L-arabinose transport via proton antiport (periplasm), encoded by k141_538_45. MetaNetX MNXR95937.
- L-Arabinose [periplasm] + H+ [periplasm] → L-Arabinose [cytosol] + H+ [cytosol]. L-arabinose transport via proton symport (periplasm), encoded by k141_682_181. MetaNetX MNXR95936.
- 1,5-Diaminopentane [cytosol] + H+ [periplasm] + L-Lysine [periplasm] → 1,5-Diaminopentane [periplasm] + H+ [cytosol] + L-Lysine [cytosol]. Lysine/Cadaverine antiporter (periplasm), encoded by k141_509_8. MetaNetX MNXR96445.
- H+ [periplasm] + L-Lysine [cytosol] → H+ [cytosol] + L-Lysine [periplasm]. L-lysine transport out via proton antiport (cytoplasm to periplasm), encoded by k141_337_85 or k141_479_56. MetaNetX MNXR101267.
- ATP [cytosol] + H2O [cytosol] + L-Lysine [periplasm] → ADP [cytosol] + H+ [cytosol] + L-Lysine [cytosol] + Phosphate [cytosol]. L-lysine transport via ABC system (periplasm) (EC 3.6.3.21), encoded by (k141_111_15 and k141_729_291) or (k141_648_55 and k141_648_56 and k141_648_57) or (k141_479_71 and k141_648_57 and k141_648_59 and k141_729_291) or (k141_479_72 and k141_648_55 and k141_648_56 and k141_648_57) or (k141_648_55 and k141_648_56 and k141_648_57 and k141_648_59). Rhea 29887, 29888; MetaNetX MNXR101265.
- H+ [periplasm] + L-Lysine [periplasm] → H+ [cytosol] + L-Lysine [cytosol]. L-lysine transport in via proton symport (periplasm), encoded by k141_691_107. Rhea 28911, 28912; MetaNetX MNXR101266.
- Cadmium [cytosol] + H+ [periplasm] + Potassium [periplasm] → Cadmium [periplasm] + H+ [cytosol] + Potassium [cytosol]. Cadmium (Cd+2) transport out via proton antiport (periplasm), encoded by k141_471_3 or k141_702_108 or (k141_570_2 and k141_702_108) or (k141_702_108 and k141_825_2) or (k141_570_2 and k141_702_108 and k141_825_2). MetaNetX MNXR96498.
- Potassium [cytosol] + Ammonium [periplasm] → Potassium [periplasm] + Ammonium [cytosol]. Ammonium transport out via K+ antiport (periplasm), encoded by k141_595_12 or k141_774_49. MetaNetX MNXR101952.
- Co2+ [cytosol] + H+ [periplasm] + Potassium [periplasm] → Co2+ [periplasm] + H+ [cytosol] + Potassium [cytosol]. Cobalt transport out via proton antiporter (periplasm), encoded by k141_471_3 or k141_702_108 or (k141_570_2 and k141_702_108) or (k141_702_108 and k141_825_2) or (k141_570_2 and k141_702_108 and k141_825_2). MetaNetX MNXR96822.
- Fe2+ [cytosol] + H+ [periplasm] + Potassium [periplasm] → Fe2+ [periplasm] + H+ [cytosol] + Potassium [cytosol]. Iron(II) transport out via antiport (periplasm), encoded by k141_702_108 or (k141_570_2 and k141_702_108) or (k141_702_108 and k141_825_2) or (k141_570_2 and k141_702_108 and k141_825_2). MetaNetX MNXR99507.
- Fe2+ [periplasm] + GTP [cytosol] + H2O [cytosol] → Fe2+ [cytosol] + GDP [cytosol] + H+ [cytosol] + Phosphate [cytosol]. Iron (II) transport via ABC system (GTP) (periplasm), encoded by k141_264_81 or k141_552_3. MetaNetX MNXR99502.
- ATP [cytosol] + H2O [cytosol] + Potassium [periplasm] → ADP [cytosol] + H+ [periplasm] + Potassium [cytosol] + Phosphate [cytosol]. H+/K+ gastric/non-gastric P-ATPase and ABC ATPase (periplasm) (EC 3.6.3.10, 3.6.3.12), encoded by k141_702_3 and k141_702_4 and k141_702_5. Rhea 16777, 16778; MetaNetX MNXR100657.
- H+ [periplasm] + Potassium [periplasm] + Nickel [cytosol] → H+ [cytosol] + Potassium [cytosol] + Nickel [periplasm]. Nickel transport out via antiport (periplasm), encoded by k141_471_3 or k141_702_108 or (k141_570_2 and k141_702_108) or (k141_702_108 and k141_825_2) or (k141_570_2 and k141_702_108 and k141_825_2). MetaNetX MNXR101957.
- H+ [periplasm] + Potassium [periplasm] + Zinc [cytosol] → H+ [cytosol] + Potassium [cytosol] + Zinc [periplasm]. Zinc transport out via antiport (periplasm), encoded by k141_471_3 or k141_702_108 or (k141_570_2 and k141_702_108) or (k141_702_108 and k141_825_2) or (k141_570_2 and k141_702_108 and k141_825_2). MetaNetX MNXR105279.
- ATP [cytosol] + Choline [periplasm] + H2O [cytosol] → ADP [cytosol] + Choline [cytosol] + H+ [cytosol] + Phosphate [cytosol]. Choline transport via ABC system (periplasm), encoded by (k141_48_43 and k141_682_24) or (k141_691_74 and k141_691_75) or (k141_691_74 and k141_691_75 and k141_691_76) or (k141_691_74 and k141_691_75 and k141_691_76 and k141_691_77). Rhea 38715, 38716; MetaNetX MNXR96691.
- Choline [cytosol] + H+ [periplasm] → Choline [periplasm] + H+ [cytosol]. Choline transport via proton antiport (periplasm), encoded by k141_592_15.
- Choline [periplasm] + H+ [periplasm] → Choline [cytosol] + H+ [cytosol]. Choline transport via proton symport (periplasm), encoded by k141_472_67 or k141_654_99. Rhea 28843, 28844; MetaNetX MNXR96692.
- Choline [periplasm] + Sodium [periplasm] → Choline [cytosol] + Sodium [cytosol]. Choline  sodium cotransport, encoded by k141_472_67.
- ATP [cytosol] + D-Carnitine [periplasm] + H2O [cytosol] → ADP [cytosol] + D-Carnitine [cytosol] + H+ [cytosol] + Phosphate [cytosol]. D-carnitine transport via ABC system (periplasm), encoded by k141_682_24 and k141_682_25 and k141_682_26. MetaNetX MNXR96902.
- D-Carnitine [cytosol] + L-Carnitine [periplasm] → D-Carnitine [periplasm] + L-Carnitine [cytosol]. L-carnitine/D-carnitine antiporter (periplasm), encoded by k141_137_96. MetaNetX MNXR96909.
- D-Carnitine [periplasm] + H+ [periplasm] → D-Carnitine [cytosol] + H+ [cytosol]. D-carnitine outward transport (H+ antiport), encoded by k141_509_32. MetaNetX MNXR96903.
- ATP [cytosol] + Chromate [periplasm] + H2O [cytosol] → ADP [cytosol] + Chromate [cytosol] + H+ [cytosol] + Phosphate [cytosol]. Chromate transport via ABC system (periplasm), encoded by k141_514_69 and k141_648_151 and k141_648_152 and k141_648_153. MetaNetX MNXR96912.
- Chromate [cytosol] + H+ [periplasm] → Chromate [periplasm] + H+ [cytosol]. Chromate transport out via proton antiport (cytoplasm to periplasm), encoded by k141_873_12. MetaNetX MNXR96913.
- ATP [cytosol] + L Cystine [periplasm] + H2O [cytosol] → ADP [cytosol] + L Cystine [cytosol] + H+ [cytosol] + Phosphate [cytosol]. L cystine uptake via ABC system periplasm (EC 3.6.3.21), no gene assigned. MetaNetX MNXR97003.
- L Cystine [cytosol] → L Cystine [periplasm]. Cystine efflux transport, encoded by k141_52_13.
- ATP [cytosol] + L-Cysteine [cytosol] + H2O [cytosol] → ADP [cytosol] + L-Cysteine [periplasm] + H+ [cytosol] + Phosphate [cytosol]. L-cysteine export via ABC system (cytoplasm to periplasm) (EC 3.6.3.21), encoded by k141_479_44 and k141_479_45. Rhea 29783, 29784; MetaNetX MNXR97026.
- ATP [cytosol] + L-Cysteine [periplasm] + H2O [cytosol] → ADP [cytosol] + L-Cysteine [cytosol] + H+ [cytosol] + Phosphate [cytosol]. L-cysteine uptake via ABC system (periplasm) (EC 3.6.3.21), encoded by k141_111_14 and k141_111_15 and k141_111_17. Rhea 29783, 29784; MetaNetX MNXR97025.
- L-Cysteine [cytosol] → L-Cysteine [periplasm]. L-cysteine export via facilitated transport, encoded by k141_538_56 or k141_741_37. Rhea 29655, 29656; MetaNetX MNXR97029.
- D Arabinose [periplasm] + ATP [cytosol] + H2O [cytosol] → ADP [cytosol] + D Arabinose [cytosol] + H+ [cytosol] + Phosphate [cytosol]. D-arabinose transport via ABC system (periplasm), encoded by k141_111_1 and k141_654_1 and k141_654_2. MetaNetX MNXR95934.
- D Arabinose [cytosol] + H+ [periplasm] → D Arabinose [periplasm] + H+ [cytosol]. D-arabinose transport via proton antiport (periplasm), encoded by k141_538_45. MetaNetX MNXR97149.
- D Arabinose [periplasm] + H+ [periplasm] → D Arabinose [cytosol] + H+ [cytosol]. D-arabinose transport via proton symport (periplasm), encoded by k141_682_181. MetaNetX MNXR97148.
- Formate [periplasm] + H+ [periplasm] → Formate [cytosol] + H+ [cytosol]. Formate transport via proton symport (uptake only, periplasm), encoded by k141_479_29 or k141_648_214 or k141_648_96. MetaNetX MNXR99621.
- Formate [cytosol] → Formate [periplasm]. Formate transport via diffusion (cytoplasm to periplasm), encoded by k141_479_29 or k141_648_214. Rhea 29679, 29680; MetaNetX MNXR99620.
- Formate [cytosol] + Oxalate [periplasm] ⇌ Formate [periplasm] + Oxalate [cytosol]. Oxalate:Formate antiporter (periplasm), encoded by k141_80_49. MetaNetX MNXR102242.
- ATP [cytosol] + Glycine betaine [periplasm] + H2O [cytosol] → ADP [cytosol] + Glycine betaine [cytosol] + H+ [cytosol] + Phosphate [cytosol]. Glycine betaine transport via ABC system (periplasm), encoded by (k141_48_43 and k141_682_24) or (k141_691_74 and k141_691_75) or (k141_48_43 and k141_48_44 and k141_682_24) or (k141_682_24 and k141_682_25 and k141_682_26) or (k141_691_74 and k141_691_75 and k141_691_76) or (k141_691_74 and k141_691_75 and k141_691_76 and k141_691_77). Rhea 32783, 32784; MetaNetX MNXR100314.
- Glycine betaine [cytosol] + H+ [periplasm] → Glycine betaine [periplasm] + H+ [cytosol]. Glycine betaine transport via proton antiport (periplasm), encoded by k141_592_15.
- Glycine betaine [periplasm] + H+ [periplasm] → Glycine betaine [cytosol] + H+ [cytosol]. Glycine betaine transport via proton symport (periplasm), encoded by k141_509_32 or k141_654_99. MetaNetX MNXR100315.
- Glycine betaine [periplasm] + Sodium [periplasm] → Glycine betaine [cytosol] + Sodium [cytosol]. Betaine transport  sodium symport, encoded by k141_472_67.
- Glycine [periplasm] + H+ [periplasm] → Glycine [cytosol] + H+ [cytosol]. Glycine transport in via proton symport (periplasm), encoded by k141_240_177 or k141_418_32 or k141_654_99. Rhea 28899, 28900; MetaNetX MNXR100368.
- Glycine [cytosol] ⇌ Glycine [periplasm]. Glycine transport via facillitated diffusion, encoded by k141_514_79.
- Glycine [periplasm] + Sodium [periplasm] → Glycine [cytosol] + Sodium [cytosol]. Glycine transport in via sodium symport (periplasm), encoded by k141_137_129 or k141_477_29. MetaNetX MNXR100351.
- Guanosine [periplasm] + H+ [periplasm] → Guanosine [cytosol] + H+ [cytosol]. Guanosine transport in via proton symport (periplasm), encoded by k141_876_4. MetaNetX MNXR100434.
- Guanosine [cytosol] + H+ [periplasm] → Guanosine [periplasm] + H+ [cytosol]. Guanosine transport out via proton antiport (periplasm), encoded by k141_388_2.
- ATP [cytosol] + Reduced glutathione [cytosol] + H2O [cytosol] → ADP [cytosol] + Reduced glutathione [periplasm] + H+ [cytosol] + Phosphate [cytosol]. Glutathione export via ABC system (cytoplasm to periplasm), encoded by k141_774_51 or (k141_479_44 and k141_479_45). Rhea 29787, 29788; MetaNetX MNXR100447.
- ATP [cytosol] + Reduced glutathione [periplasm] + H2O [cytosol] → ADP [cytosol] + Reduced glutathione [cytosol] + H+ [cytosol] + Phosphate [cytosol]. Reduced glutathione via ABC system (periplasm), encoded by k141_479_146 and k141_479_147 and k141_479_148 and k141_479_149. Rhea 29787, 29788; MetaNetX MNXR100448.
- ATP [cytosol] + H2O [cytosol] + L-Isoleucine [periplasm] → ADP [cytosol] + H+ [cytosol] + L-Isoleucine [cytosol] + Phosphate [cytosol]. L-isoleucine transport via ABC system (periplasm), encoded by (k141_264_23 and k141_264_27 and k141_264_28 and k141_264_29) or (k141_729_288 and k141_729_289 and k141_729_290 and k141_729_291) or (k141_264_23 and k141_264_26 and k141_264_27 and k141_264_28 and k141_264_29) or (k141_264_25 and k141_264_26 and k141_264_27 and k141_264_28 and k141_264_29). Rhea 29819, 29820; MetaNetX MNXR100821.
- H+ [periplasm] + L-Isoleucine [cytosol] → H+ [cytosol] + L-Isoleucine [periplasm]. L-isoleucine transport out via proton antiport (periplasm), encoded by k141_178_8.
- H+ [periplasm] + L-Isoleucine [periplasm] → H+ [cytosol] + L-Isoleucine [cytosol]. L-isoleucine reversible transport via proton symport (periplasm), encoded by k141_774_104. MetaNetX MNXR100822.
- H+ [periplasm] + Inosine [periplasm] → H+ [cytosol] + Inosine [cytosol]. Inosine transport in via proton symport (periplasm), encoded by k141_648_129 or k141_648_135 or k141_876_4. Rhea 29963, 29964; MetaNetX MNXR100850.
- H+ [periplasm] + Inosine [cytosol] → H+ [cytosol] + Inosine [periplasm]. Inosine transport out via proton antiport (perisplasm), encoded by k141_388_2.
- H+ [periplasm] + Lactose [cytosol] → H+ [cytosol] + Lactose [periplasm]. Lactose transport via proton aniport (periplasm), encoded by k141_538_45 or k141_691_121. Rhea 28863, 28864; MetaNetX MNXR101026.
- H+ [periplasm] + Lactose [periplasm] → H+ [cytosol] + Lactose [cytosol]. Lactose transport via proton symport (periplasm), encoded by k141_472_98. Rhea 28867, 28868; MetaNetX MNXR101025.
- ATP [cytosol] + H2O [cytosol] + L-Leucine [periplasm] → ADP [cytosol] + H+ [cytosol] + L-Leucine [cytosol] + Phosphate [cytosol]. L-leucine transport via ABC system (periplasm), encoded by (k141_264_23 and k141_264_27 and k141_264_28 and k141_264_29) or (k141_264_26 and k141_264_27 and k141_264_28 and k141_264_29) or (k141_264_27 and k141_264_28 and k141_264_29 and k141_472_81) or (k141_729_288 and k141_729_289 and k141_729_290 and k141_729_291) or (k141_264_23 and k141_264_26 and k141_264_27 and k141_264_28 and k141_264_29) or (k141_264_25 and k141_264_26 and k141_264_27 and k141_264_28 and k141_264_29). Rhea 29807, 29808; MetaNetX MNXR101054.
- H+ [periplasm] + L-Leucine [cytosol] → H+ [cytosol] + L-Leucine [periplasm]. L-leucine transport out via proton antiport (periplasm), encoded by k141_178_8 or k141_654_102.
- H+ [periplasm] + L-Leucine [periplasm] → H+ [cytosol] + L-Leucine [cytosol]. L-leucine reversible transport via proton symport (periplasm), encoded by k141_774_104. MetaNetX MNXR101055.
- H+ [periplasm] + Melibiose [periplasm] → H+ [cytosol] + Melibiose [cytosol]. Melibiose transport in via symport (periplasm), encoded by k141_472_98 or k141_509_22 or k141_509_23 or k141_514_22. MetaNetX MNXR138587.
- H+ [periplasm] + Melibiose [cytosol] → H+ [cytosol] + Melibiose [periplasm]. Melibiose transport in via antiport (periplasm), encoded by k141_538_45. MetaNetX MNXR138588.
- ATP [cytosol] + H2O [cytosol] + L-Methionine [periplasm] → ADP [cytosol] + H+ [cytosol] + L-Methionine [cytosol] + Phosphate [cytosol]. L-methionine transport via ABC system (periplasm), encoded by (k141_710_59 and k141_710_60) or (k141_710_58 and k141_710_59 and k141_710_60) or (k141_729_288 and k141_729_289 and k141_729_290 and k141_729_291). Rhea 29779, 29780; MetaNetX MNXR101489.
- H+ [periplasm] + L-Methionine [cytosol] → H+ [cytosol] + L-Methionine [periplasm]. L-methionine tranport out via proton antiport (periplasm), encoded by k141_178_8 or k141_654_102.
- Manganese [cytosol] → Manganese [periplasm]. Manganese transport in via permease (no H+), encoded by k141_654_79.
- H+ [periplasm] + Manganese [periplasm] → H+ [cytosol] + Manganese [cytosol]. Manganese (Mn+2) transport in via proton symport (periplasm), encoded by k141_648_128 or (k141_126_5 and k141_126_6 and k141_126_7). Rhea 29007, 29008; MetaNetX MNXR101681.
- ATP [cytosol] + H2O [cytosol] + Protoheme [periplasm] → ADP [cytosol] + H+ [cytosol] + Protoheme [cytosol] + Phosphate [cytosol]. Protoheme transport via ABC system  periplasm to cytosol, encoded by k141_689_13 and k141_689_14 and k141_689_18.
- ATP [cytosol] + H2O [cytosol] + Protoheme [cytosol] → ADP [cytosol] + H+ [cytosol] + Protoheme [periplasm] + Phosphate [cytosol]. Protoheme transport via ABC system (periplasm) (EC 3.6.3.41), encoded by (k141_691_148 and k141_691_149 and k141_691_150) or (k141_691_146 and k141_691_147 and k141_691_148 and k141_691_149 and k141_691_150). Rhea 19261, 19262; MetaNetX MNXR102624.
- H+ [periplasm] + L-Phenylalanine [periplasm] → H+ [cytosol] + L-Phenylalanine [cytosol]. L-phenylalanine reversible transport via proton symport (periplasm), encoded by k141_137_29 or k141_264_10 or k141_702_107 or k141_92_18. Rhea 28923, 28924; MetaNetX MNXR102635.
- L-Phenylalanine [cytosol] → L-Phenylalanine [periplasm]. L-phenylalanine transport out (periplasm), encoded by k141_92_18.
- H+ [periplasm] + L-Serine [periplasm] → H+ [cytosol] + L-Serine [cytosol]. L-serine reversible transport via proton symport (periplasm), encoded by k141_682_138 or k141_729_149. Rhea 28887, 28888; MetaNetX MNXR104352.
- L-Serine [cytosol] → L-Serine [periplasm]. L-serine export via facilitated transport, encoded by k141_538_56.
- Sodium [periplasm] + L-Serine [periplasm] → Sodium [cytosol] + L-Serine [cytosol]. L-serine via sodium symport (periplasm), encoded by k141_729_120. Rhea 29575, 29576; MetaNetX MNXR104346.
- ATP [cytosol] + H2O [cytosol] + Spermidine [periplasm] → ADP [cytosol] + H+ [cytosol] + Phosphate [cytosol] + Spermidine [cytosol]. Spermidine transport via ABC system (periplasm) (EC 3.6.3.31), encoded by (k141_688_32 and k141_688_33) or (k141_16_3 and k141_479_76 and k141_641_3) or (k141_688_32 and k141_688_33 and k141_688_35) or (k141_671_29 and k141_671_30 and k141_671_31 and k141_671_32) or (k141_688_32 and k141_688_33 and k141_688_34 and k141_688_35). Rhea 29999, 30000; MetaNetX MNXR104494.
- H+ [periplasm] + Spermidine [cytosol] → H+ [cytosol] + Spermidine [periplasm]. Spermidine transport out via proton antiport (periplasm), encoded by k141_538_87 and k141_538_88. Rhea 28735, 28736; MetaNetX MNXR104497.
- ATP [cytosol] + H2O [cytosol] + L-Threonine [periplasm] → ADP [cytosol] + H+ [cytosol] + Phosphate [cytosol] + L-Threonine [cytosol]. L-threonine transport via ABC system (periplasm), encoded by (k141_264_23 and k141_264_26 and k141_264_27 and k141_264_28 and k141_264_29) or (k141_264_25 and k141_264_26 and k141_264_27 and k141_264_28 and k141_264_29). MetaNetX MNXR104849.
- H+ [periplasm] + L-Threonine [cytosol] → H+ [cytosol] + L-Threonine [periplasm]. L-threonine efflux transport via proton antiport (periplasm), encoded by k141_418_58 or k141_479_168. Rhea 28995, 28996; MetaNetX MNXR104851.
- H+ [periplasm] + L-Threonine [periplasm] → H+ [cytosol] + L-Threonine [cytosol]. L-threonine reversible transport via proton symport (periplasm), encoded by k141_729_149. Rhea 28883, 28884; MetaNetX MNXR104850.
- Sodium [periplasm] + L-Threonine [periplasm] → Sodium [cytosol] + L-Threonine [cytosol]. L-threonine  via sodium symport (periplasm), encoded by k141_729_120. MetaNetX MNXR104842.
- H+ [periplasm] + L-Tryptophan [periplasm] → H+ [cytosol] + L-Tryptophan [cytosol]. L-tryptophan reversible transport via proton symport (periplasm), encoded by k141_137_29 or k141_264_10 or k141_388_52 or k141_729_191 or k141_92_18. Rhea 28879, 28880; MetaNetX MNXR104950.
- L-Tryptophan [cytosol] → L-Tryptophan [periplasm]. L-tryptophan transport out (periplasm), encoded by k141_92_18.
- H+ [periplasm] + L-Tyrosine [periplasm] → H+ [cytosol] + L-Tyrosine [cytosol]. L-tyrosine reversible transport via proton symport (periplasm), encoded by k141_111_7 or k141_137_29 or k141_264_10 or k141_702_107 or k141_92_18. Rhea 28875, 28876; MetaNetX MNXR105003.
- L-Tyrosine [cytosol] → L-Tyrosine [periplasm]. L-tyrosine transport out (periplasm), encoded by k141_92_18.
- ATP [cytosol] + H2O [cytosol] + L-Valine [periplasm] → ADP [cytosol] + H+ [cytosol] + Phosphate [cytosol] + L-Valine [cytosol]. L-valine transport via ABC system (periplasm), encoded by (k141_264_23 and k141_264_27 and k141_264_28 and k141_264_29) or (k141_729_288 and k141_729_289 and k141_729_290 and k141_729_291) or (k141_264_23 and k141_264_26 and k141_264_27 and k141_264_28 and k141_264_29) or (k141_264_25 and k141_264_26 and k141_264_27 and k141_264_28 and k141_264_29). Rhea 29803, 29804; MetaNetX MNXR105187.
- H+ [periplasm] + L-Valine [cytosol] → H+ [cytosol] + L-Valine [periplasm]. L-valine transport out via proton antiport (periplasm), encoded by k141_178_8 or (k141_682_28 and k141_682_29).
- H+ [periplasm] + L-Valine [periplasm] → H+ [cytosol] + L-Valine [cytosol]. L-valine reversible transport via proton symport (periplasm), encoded by k141_774_104 or (k141_682_28 and k141_682_29). MetaNetX MNXR105188.